One subsystem of PlantCoreMetabolism v1.3.0 (cropsinsilico/tissue-specific-FBA-models), a genome-scale metabolic model of an organism or community that the file does not name: 6 reactions and 32 genes.

reaction | equation | compartment | EC | gene rule | PMID
PSII-RXN:NIL | 4 H+ [compartment p1] + 2 H2O [compartment p1] + 4 Photon [compartment p1] + 2 PLASTOQUINONE [compartment p1] → 2 PLASTOQUINOL_1 [compartment p1] + 4 H+ [compartment l1] + OXYGEN-MOLECULE [compartment p1] | several | 1.10.3.- | Glyma.19G093600 or Glyma.09G073900 or Glyma.11G162200 or Glyma.13G028200 or Glyma.01G153500 or Glyma.06G073600 or Glyma.03G123100 or Glyma.06G055500 or Glyma.05G073600 or Glyma.15G174200 or Glyma.19G227400 or Glyma.06G122400 or Glyma.19G126700 or Glyma.06G217900 or Glyma.04G241000 or Glyma.17G262400 or Glyma.07G148400 or Glyma.04G095000 or Glyma.06G014500 or Glyma.04G055300 or Glyma.14G224100 or Glyma.04G014500 or Glyma.04G072300 or Glyma.03G230300 or Glyma.09G067700 or Glyma.08G281300 | -
PSII-RXN:NIL | 4 Photon [compartment p2] + 4 H+ [compartment p2] + 2 H2O [compartment p2] + 2 PLASTOQUINONE [compartment p2] → 2 PLASTOQUINOL_1 [compartment p2] + 4 H+ [compartment l2] + OXYGEN-MOLECULE [compartment p2] | several | 1.10.3.- | Glyma.19G093600 or Glyma.09G073900 or Glyma.11G162200 or Glyma.13G028200 or Glyma.01G153500 or Glyma.06G073600 or Glyma.03G123100 or Glyma.06G055500 or Glyma.05G073600 or Glyma.15G174200 or Glyma.19G227400 or Glyma.06G122400 or Glyma.19G126700 or Glyma.06G217900 or Glyma.04G241000 or Glyma.17G262400 or Glyma.07G148400 or Glyma.04G095000 or Glyma.06G014500 or Glyma.04G055300 or Glyma.14G224100 or Glyma.04G014500 or Glyma.04G072300 or Glyma.03G230300 or Glyma.09G067700 or Glyma.08G281300 | -
1.18.1.2-RXN:Ferredoxin--NADP(+) reductase | 2 Reduced_ferredoxins + NADP + H+ ⇌ 2 Oxidized_ferredoxins + NADPH | compartment p1 | 1.18.1.2 | Glyma.01G165700 or Glyma.16G127300 or Glyma.09G024100 or Glyma.02G047600 or Glyma.11G077600 or Glyma.15G130100 | -
RXN490-3650:NIL | Photon + Plastocyanin_Reduced + Oxidized_ferredoxins → Reduced_ferredoxins + Oxidized_Plastocyanins | compartment p1 | 1.97.1.- | - | -
1.18.1.2-RXN:Ferredoxin--NADP(+) reductase | 2 Reduced_ferredoxins + NADP + H+ ⇌ 2 Oxidized_ferredoxins + NADPH | compartment p2 | 1.18.1.2 | Glyma.01G165700 or Glyma.16G127300 or Glyma.09G024100 or Glyma.02G047600 or Glyma.11G077600 or Glyma.15G130100 | -
RXN490-3650:NIL | Photon + Plastocyanin_Reduced + Oxidized_ferredoxins → Reduced_ferredoxins + Oxidized_Plastocyanins | compartment p2 | 1.97.1.- | - | -

Subsystem: photosynthesislightreactions